# Starch and sucrose metabolism - Escherichia coli O18:K1 PMV-1 (ExPEC)
KEGG pathway ecoi00500
Organism: Escherichia coli O18:K1 PMV-1 (ExPEC) (Prokaryotes > Bacteria > Enterobacteria > Escherichia)
Projected from a reference pathway through KEGG orthologs, so not all of it need apply to this organism.
Class: Metabolism > Carbohydrate metabolism

Glycogen biosynthesis, glucose-1P => glycogen/starch (module M00854, complete in this genome)
(1) D-Glucose 1-phosphate => UDP-glucose. UTP + D-Glucose 1-phosphate <=> Diphosphate + UDP-glucose (R00289, EC 2.7.7.9). Catalysed by UTP--glucose-1-phosphate uridylyltransferase: galU (ECOPMV1_01368), galF (ECOPMV1_02197).
(2) UDP-glucose => Amylose. Reaction R00292. No gene is listed for this step.
(3) From the substrate of step 1: D-Glucose 1-phosphate => ADP-glucose. ATP + D-Glucose 1-phosphate <=> Diphosphate + ADP-glucose (R00948, EC 2.7.7.27). Catalysed by glucose-1-phosphate adenylyltransferase: glgC (ECOPMV1_03746).
(4) ADP-glucose => Amylose. ADP-glucose + Amylose <=> ADP + Amylose (R02421, EC 2.4.1.21). Catalysed by starch synthase: glgA_2 (ECOPMV1_03745).
(5) Amylose <=> Starch (R02110, EC 2.4.1.18). Catalysed by 1,4-alpha-glucan branching enzyme: glgB (ECOPMV1_03748).

Glycogen degradation, glycogen => glucose-6P (module M00855, complete in this genome)
(1) Starch => D-Glucose 1-phosphate. Starch + Orthophosphate <=> Amylose + D-Glucose 1-phosphate (R02111, EC 2.4.1.1). Catalysed by glycogen phosphorylase: malP_1 (ECOPMV1_03724), malP_2 (ECOPMV1_03744); 4-alpha-glucanotransferase: malQ (ECOPMV1_03723); glycogen debranching enzyme: glgX (ECOPMV1_03747).
(2) D-Glucose 1-phosphate <=> D-Glucose 6-phosphate (R08639, EC 5.4.2.2). Catalysed by phosphoglucomutase: pgm (ECOPMV1_00704).

Further reactions
* D-Glucose => D-Glucose 6-phosphate. ATP + D-Glucose <=> ADP + D-Glucose 6-phosphate (R00299, EC 2.7.1.2). Catalysed by glucokinase: glk (ECOPMV1_02592).
* alpha,alpha-Trehalose => D-Glucose. alpha,alpha-Trehalose + H2O <=> 2 D-Glucose (R00010, EC 3.2.1.28). Catalysed by alpha,alpha-trehalase: treA_1 (ECOPMV1_01326), treF (ECOPMV1_03851).
* beta-D-Glucose 1-phosphate <=> D-Glucose 6-phosphate (R11310, EC 5.4.2.6). Catalysed by beta-phosphoglucomutase: yvdM (ECOPMV1_01513).
* D-Glucose 6-phosphate <=> D-Fructose 6-phosphate (R00771, EC 5.3.1.9). Catalysed by glucose-6-phosphate isomerase: pgi (ECOPMV1_04406).
* UDP-glucose + D-Glucose 6-phosphate => alpha,alpha'-Trehalose 6-phosphate. UDP-glucose + alpha-D-Glucose 6-phosphate <=> UDP + alpha,alpha'-Trehalose 6-phosphate (R02737, EC 2.4.1.15). Catalysed by trehalose 6-phosphate synthase: otsA (ECOPMV1_01987).
* alpha,alpha'-Trehalose 6-phosphate => D-Glucose + D-Glucose 6-phosphate. H2O + alpha,alpha'-Trehalose 6-phosphate <=> D-Glucose + D-Glucose 6-phosphate (R00837, EC 3.2.1.93). Catalysed by trehalose-6-phosphate hydrolase: treA_2 (ECOPMV1_04708).
* alpha,alpha'-Trehalose 6-phosphate => alpha,alpha-Trehalose. alpha,alpha'-Trehalose 6-phosphate + H2O <=> alpha,alpha-Trehalose + Orthophosphate (R02778, EC 3.1.3.12). Catalysed by trehalose 6-phosphate phosphatase: otsB (ECOPMV1_01988).
* alpha,alpha-Trehalose => alpha,alpha'-Trehalose 6-phosphate. alpha,alpha-Trehalose + Protein N(pi)-phospho-L-histidine <=> alpha,alpha'-Trehalose 6-phosphate + Protein histidine (R02780, EC 2.7.1.201). Catalysed by sugar PTS system EIIA component: crr (ECOPMV1_02620); trehalose PTS system EIIBC or EIIBCA component: treB (ECOPMV1_04709).
* Cellobiose => D-Glucose. Cellobiose + H2O <=> 2 D-Glucose (R00306, EC 3.2.1.21). Catalysed by beta-glucosidase: bglX (ECOPMV1_02294).
* Cellobiose => 6-Phospho-beta-D-glucosyl-(1,4)-D-glucose. Protein N(pi)-phospho-L-histidine + Cellobiose <=> Protein histidine + 6-Phospho-beta-D-glucosyl-(1,4)-D-glucose (R11172, EC 2.7.1.205). Catalysed by cellobiose PTS system EIIA component: chbA_1 (ECOPMV1_01661), chbA_2 (ECOPMV1_01834); cellobiose PTS system EIIB component: gmuB (ECOPMV1_01663), chbB (ECOPMV1_01836); cellobiose PTS system EIIC component: chbC_1 (ECOPMV1_01662), chbC_2 (ECOPMV1_01835).
* 6-Phospho-beta-D-glucosyl-(1,4)-D-glucose => D-Glucose 6-phosphate + D-Glucose. 6-Phospho-beta-D-glucosyl-(1,4)-D-glucose + H2O <=> D-Glucose + D-Glucose 6-phosphate (R00839, EC 3.2.1.86). Catalysed by 6-phospho-beta-glucosidase: chbF (ECOPMV1_01832); 6-phospho-beta-glucosidase: bglA_1 (ECOPMV1_01659), bglH_2 (ECOPMV1_02972), bglA_2 (ECOPMV1_03173), bglH_4 (ECOPMV1_04058).
* Cellodextrin => Cellobiose + D-Glucose. Cellodextrin + (n-2) H2O <=> (n-2) D-Glucose + Cellobiose (R02887, EC 3.2.1.21). Catalysed by beta-glucosidase: bglX.
* Starch <=> Dextrin + Maltose (R02112, EC 3.2.1.1). Catalysed by alpha-amylase: amyS (ECOPMV1_02017), malS (ECOPMV1_03909).
* Maltose => D-Glucose. Maltose + H2O <=> 2 D-Glucose (R00028, EC 3.2.1.20). Catalysed by alpha-glucosidase: tvaI (ECOPMV1_00389).
* Maltose => Maltose 6'-phosphate. Protein N(pi)-phospho-L-histidine + Maltose <=> Protein histidine + Maltose 6'-phosphate (R04111, EC 2.7.1.208). Catalysed by sugar PTS system EIIA component: crr; maltose/glucose PTS system EIICB component: ptsG_3 (ECOPMV1_01716), glcB_1 (ECOPMV1_03102).
* Maltose => D-Glucose + Amylose. Amylose + n D-Glucose <=> n Maltose (R05196, EC 2.4.1.25). Catalysed by 4-alpha-glucanotransferase: malQ.
* Maltodextrin => Maltose. Maltodextrin + H2O <=> Maltose (R11262, EC 3.2.1.1). Catalysed by alpha-amylase: amyS, malS.
* Sucrose => D-Glucose + D-Fructose. Sucrose + H2O <=> D-Fructose + D-Glucose (R00801, EC 3.2.1.20). Catalysed by alpha-glucosidase: tvaI.
* D-Fructose => D-Fructose 6-phosphate. ATP + D-Fructose <=> ADP + D-Fructose 6-phosphate (R00760, EC 2.7.1.4). Catalysed by fructokinase: mak_1 (ECOPMV1_00381), mak_2 (ECOPMV1_03991).
* UDP-glucose => Cellulose. UDP-glucose + Cellulose <=> UDP + Cellulose (R02889, EC 2.4.1.12). Catalysed by cellulose synthase (UDP-forming): bcsA (ECOPMV1_03865).
* beta-D-Glucoside => D-Glucose. beta-D-Glucoside + H2O <=> D-Glucose + ROH (R03527, EC 3.2.1.21). Catalysed by beta-glucosidase: bglX.

Modules complete in this genome
* Glycogen degradation, glycogen => glucose-6P (M00855)
* Glycogen biosynthesis, glucose-1P => glycogen/starch (M00854)
